One subsystem of KBase model GCF_000730245.1, a genome-scale metabolic model of endosymbiont of Acanthamoeba sp. UWC8: 24 reactions and 16 genes.
The model file names no subsystems; reactions are grouped by the subsystem or pathway that their identifiers have in BiGG, VMH, KEGG or MetaCyc, so a group may be only a fragment of its pathway.

1. ATP:CMP phosphotransferase, EC 2.7.4.14, 2.7.4.25
   ATP + CMP + H+ <=> ADP + CDP  (cytosol)
   Genes: I862_RS07650

2. 2'-Deoxycytidine diphosphate:oxidized-thioredoxin 2'-oxidoreductase, EC 1.17.4.1
   CDP + trdrd => H2O + dCDP + trdox  (cytosol)
   Genes: I862_RS01385 or I862_RS03905

3. ATP:dCDP phosphotransferase, EC 2.7.4.6
   ATP + dCDP <=> ADP + dCTP  (cytosol)
   Genes: I862_RS05610

4. ATP:dCMP phosphotransferase, EC 2.7.4.14, 2.7.4.25
   ATP + H+ + dCMP <=> ADP + dCDP  (cytosol)
   Genes: I862_RS07650

5. NADPH:oxidized-thioredoxin oxidoreductase, EC 1.6.4.5, 1.8.1.9
   NADPH + H+ + trdox <=> NADP + trdrd  (cytosol)
   Genes: I862_RS05420 and I862_RS02340

6. 2'-Deoxyuridine 5'-diphosphate:oxidized-thioredoxin 2'-oxidoreductase, EC 1.17.4.1
   UDP + trdrd => H2O + dUDP + trdox  (cytosol)
   Genes: I862_RS01385 or I862_RS03905

7. ATP:dUDP phosphotransferase, EC 2.7.4.6
   ATP + dUDP <=> ADP + dUTP  (cytosol)
   Genes: I862_RS05610

8. dUTP nucleotidohydrolase, EC 3.6.1.19, 3.6.1.23
   H2O + dUTP => PPi + 2 H+ + dUMP  (cytosol)
   Genes: I862_RS06755

9. 5,10-Methylenetetrahydrofolate:dUMP C-methyltransferase, EC 2.1.1.45
   5-10-Methylenetetrahydrofolate + dUMP => dTMP + Dihydrofolate  (cytosol)

10. ATP:dTMP phosphotransferase, EC 2.7.4.12, 2.7.4.13, 2.7.4.9
   ATP + H+ + dTMP <=> ADP + dTDP  (cytosol)
   Genes: I862_RS00630

11. ATP:dTDP phosphotransferase, EC 2.7.4.6
   ATP + dTDP <=> ADP + TTP  (cytosol)
   Genes: I862_RS05610

12. ATP:CDP phosphotransferase, EC 2.7.4.6
   ATP + CDP <=> ADP + CTP  (cytosol)
   Genes: I862_RS05610

13. UTP:ammonia ligase(ADP-forming), EC 6.3.4.2
   ATP + NH3 + UTP <=> ADP + Phosphate + CTP + 2 H+  (cytosol)
   Genes: I862_RS03355

14. dCMP aminohydrolase, EC 3.5.4.12
   H2O + H+ + dCMP => NH3 + dUMP  (cytosol)
   Genes: I862_RS03315

15. ITP:cytidine 5'-phosphotransferase, EC 2.7.1.48
   ITP + Cytidine <=> CMP + H+ + IDP  (cytosol)
   Genes: I862_RS07650

16. uracil hydro-lyase (adding D-ribose 5-phosphate;pseudouridine-5'-phosphate-forming), EC 3.2.-.-, 4.2.1.70
   Uracil + ribose-5-phosphate => H2O + Pseudouridine 5'-phosphate  (cytosol)
   Genes: (I862_RS01790 and I862_RS05120) or (I862_RS01260 and I862_RS02660 and I862_RS06450)

17. P1,P4-bis(5'-uridyl)-tetraphosphate uridylohydrolase, EC 3.6.1.17
   H2O + UppppU => UTP + H+ + UMP  (cytosol)
   Genes: I862_RS04025

18. UTP:L-glutamine amido-ligase (ADP-forming), EC 6.3.4.2
   H2O + ATP + L-Glutamine + UTP => ADP + Phosphate + L-Glutamate + CTP + 2 H+  (cytosol)
   Genes: I862_RS03355

19. ATP:UDP phosphotransferase, EC 2.7.4.6
   ATP + UDP <=> ADP + UTP  (cytosol)
   Genes: I862_RS05610

20. ATP:UMP phosphotransferase, EC 2.7.4.14, 2.7.4.22, 2.7.4.4
   ATP + H+ + UMP => ADP + UDP  (cytosol)

21. (S)-Dihydroorotate amidohydrolase, EC 3.5.2.3
   H+ + N-Carbamoyl-L-aspartate => H2O + S-Dihydroorotate  (cytosol)

22. (S)-dihydroorotate:fumarate oxidoreductase, EC 1.3.3.1, 1.3.98.1
   O2 + S-Dihydroorotate => H2O2 + Orotate  (cytosol)

23. Orotidine-5'-phosphate:diphosphate phospho-alpha-D-ribosyl-transferase, EC 2.4.2.10
   PRPP + Orotate => PPi + H+ + Orotidylic acid  (cytosol)

24. orotidine-5'-phosphate carboxy-lyase (UMP-forming), EC 4.1.1.23
   H+ + Orotidylic acid => CO2 + UMP  (cytosol)

Subsystem: Pyrimidine metabolism